Glycerophospholipid metabolism in Streptococcus gordonii
Subsystem of 1302.322 (emmamglass/ProbioticsAndWomensHealth), a genome-scale metabolic model of Streptococcus gordonii. It holds 11 reactions and 10 genes.
The model file names no subsystems; reactions are grouped by the subsystem or pathway that their identifiers have in BiGG, VMH, KEGG or MetaCyc, so a group may be only a fragment of its pathway.
Identifiers like sgo:SGO_0231 are KEGG genes, often of other species, which seem to stand in for this genome's matching genes.

1. Glycerophosphodiester phosphodiesterase (Glycerophosphoethanolamine), EC 3.1.4.2, 3.1.4.46
   Glycerophosphoethanolamine + H2O -> Glycerol-3-phosphate + Aminoethanol + H+  (cytosol)
   Genes: sgo:SGO_0231

2. Glycerol-3-Phosphate Oxidase, EC 1.1.3.21
   O2 + Glycerol-3-phosphate -> H2O2 + Glycerone-phosphate  (cytosol)
   Genes: ssa:SSA_1827

3. 1.1.1.8-RXN, EC 1.1.1.94
   NAD + Glycerol-3-phosphate <-> NADH + H+ + Glycerone-phosphate  (cytosol)
   Genes: sgo:SGO_0164

4. Glycerol-3-Phosphate Dehydrogenase (Nad(P)+)-(Nadp), EC 1.1.1.94
   NADP + Glycerol-3-phosphate <-> NADPH + H+ + Glycerone-phosphate  (cytosol)
   Genes: sgo:SGO_0164

5. CDPdiacylglycerol:sn-glycerol-3-phosphate 3-phosphatidyltransferase, EC 2.7.8.5
   Glycerol-3-phosphate + CDP-diacylglycerol <-> CMP + H+ + Phosphatidylglycerophosphate  (cytosol)
   Genes: sgo:SGO_0014 or hru:Halru_2656

6. Phosphatidylglycerophosphate phosphohydrolase, EC 3.1.3.27
   Phosphatidylglycerophosphate + H2O <-> Phosphatidylglycerol + Phosphate  (cytosol)
   Genes: sagm:BSA_17730

7. cardiolipin synthase, EC 2.7.8.-
   2 Phosphatidylglycerol <-> Cardiolipin + Glycerol  (cytosol)
   Genes: sgo:SGO_2037

8. Sn-Glycero-3-Phosphocholine Glycerophosphohydrolase, EC 3.1.4.2, 3.1.4.46
   Glycerophosphocholine + H2O -> Choline + H+ + Glycerol-3-phosphate  (cytosol)
   Genes: sgo:SGO_0231

9. CTP:phosphatidate cytidyltransferase, EC 2.7.7.41
   CTP + 1,2-diacyl-sn-glycerol 3-phosphate <-> PPi + CDP-diacylglycerol  (cytosol)
   Genes: sgo:SGO_1853

10. Phsophatidyl-L-serine carboxy-lyase, EC 4.1.1.65
   H+ + ps_BS <-> Phosphatidylethanolamine + CO2  (cytosol)
   Genes: sgo:SGO_0938

11. CDP-2,3-di-O-geranylgeranyl-sn-glycerol synthase, EC 2.7.7.67
   2,3-Bis-O-(geranylgeranyl)glycerol 1-phosphate + CTP <-> CDP-2,3-bis-O-(geranylgeranyl)-sn-glycerol + PPi  (cytosol)
   Genes: ssa:SSA_1011

Genes: sgo:SGO_0231, sagm:BSA_17730, ssa:SSA_1827, sgo:SGO_1853, sgo:SGO_0164, sgo:SGO_0938, ssa:SSA_1011, sgo:SGO_0014, hru:Halru_2656, sgo:SGO_2037